# Cardiolipin Biosynthesis CL(18:2(9Z,12Z)/18:1(11Z)/22:6(4Z,7Z,10Z,13Z,16Z,19Z)/18:1(9Z)) (SMP0071257, PW072273)

Organism: Mus musculus
Category: Metabolite Pathway / Metabolic
Propagated by homology from SMP0029361

## Summary
Cardiolipin (CL) is an important component of the inner mitochondrial membrane where it constitutes about 20% of the total lipid composition. It is essential for the optimal function of numerous enzymes that are involved in mitochondrial energy metabolism (Wikipedia). Cardiolipin biosynthesis occurs mainly in the mitochondria, but there also exists an alternative synthesis route for CDP-diacylglycerol that takes place in the endoplasmic reticulum. This second route may supplement this pathway. All membrane-localized enzymes are coloured dark green in the image. First, dihydroxyacetone phosphate (or glycerone phosphate) from glycolysis is used by the cytosolic enzyme glycerol-3-phosphate dehydrogenase [NAD(+)] to synthesize sn-glycerol 3-phosphate. Second, the mitochondrial outer membrane enzyme glycerol-3-phosphate acyltransferase esterifies an acyl-group to the sn-1 position of sn-glycerol 3-phosphate to form 1-acyl-sn-glycerol 3-phosphate (lysophosphatidic acid or LPA). Third, the enzyme 1-acyl-sn-glycerol-3-phosphate acyltransferase converts LPA into phosphatidic acid (PA or 1,2-diacyl-sn-glycerol 3-phosphate) by esterifying an acyl-group to the sn-2 position of the glycerol backbone. PA is then transferred to the inner mitochondrial membrane to continue cardiolipin synthesis. Fourth, magnesium-dependent phosphatidate cytidylyltransferase catalyzes the conversion of PA into CDP-diacylglycerol. Fifth, CDP-diacylglycerol--glycerol-3-phosphate 3-phosphatidyltransferase synthesizes phosphatidylglycerophosphate (PGP). Sixth, phosphatidylglycerophosphatase and protein-tyrosine phosphatase dephosphorylates PGP to form phosphatidylglycerol (PG). Last, cardiolipin synthase catalyzes the synthesis of cardiolipin by transferring a phosphatidyl group from a second CDP-diacylglycerol to PG. It requires a divalent metal cation cofactor.

## Reactions and transport
1. NADH + Dihydroxyacetone phosphate + Hydrogen Ion => NAD + Glycerol 3-phosphate; catalysed by Glycerol-3-phosphate dehydrogenase [NAD(+)], cytoplasmic (Gpd1)
2. Linoleoyl-CoA + Glycerol 3-phosphate => Coenzyme A + LPA(18:2(9Z,12Z)/0:0); catalysed by Glycerol-3-phosphate acyltransferase 1, mitochondrial (Gpam)
3. LPA(18:2(9Z,12Z)/0:0) + cis-Vaccenoyl-CoA => Coenzyme A + PA(18:2(9Z,12Z)/18:1(11Z)); catalysed by 1-acyl-sn-glycerol-3-phosphate acyltransferase epsilon (Agpat5)
4. Transport: PA(18:2(9Z,12Z)/18:1(11Z)) [Mitochondrial Outer Membrane] => PA(18:2(9Z,12Z)/18:1(11Z)) [Mitochondrial Inner Membrane]
5. Cytidine triphosphate + PA(18:2(9Z,12Z)/18:1(11Z)) => CDP-DG(18:2(9Z,12Z)/18:1(11Z)) + Pyrophosphate; catalysed by Phosphatidate cytidylyltransferase 2 (Cds2); EC 2.7.7.41
6. CDP-DG(18:2(9Z,12Z)/18:1(11Z)) + Glycerol 3-phosphate => Cytidine monophosphate + PGP(18:2(9Z,12Z)/18:1(11Z)); catalysed by CDP-diacylglycerol--glycerol-3-phosphate 3-phosphatidyltransferase, mitochondrial (Pgs1); EC 2.7.8.5
7. Water + PGP(18:2(9Z,12Z)/18:1(11Z)) => PG(18:2(9Z,12Z)/18:1(11Z)) + Phosphate; catalysed by Phosphatidylglycerophosphatase and protein-tyrosine phosphatase 1 (Ptpmt1)
8. PG(18:2(9Z,12Z)/18:1(11Z)) + CDP-DG(22:6(4Z,7Z,10Z,13Z,16Z,19Z)/18:1(9Z)) => Cytidine monophosphate + CL(18:2(9Z,12Z)/18:1(11Z)/22:6(4Z,7Z,10Z,13Z,16Z,19Z)/18:1(9Z)); catalysed by Cardiolipin synthase (CMP-forming) (Crls1)

## Linked pathways
Glycolysis via Dihydroxyacetone phosphate

## Proteins
Glycerol-3-phosphate acyltransferase 1, mitochondrial (Gpam, Q61586); Phosphatidylglycerophosphatase and protein-tyrosine phosphatase 1 (Ptpmt1, Q66GT5); CDP-diacylglycerol--glycerol-3-phosphate 3-phosphatidyltransferase, mitochondrial (Pgs1, Q8BHF7); Phosphatidate cytidylyltransferase 2 (Cds2, Q99L43); 1-acyl-sn-glycerol-3-phosphate acyltransferase epsilon (Agpat5, Q9D1E8); Cardiolipin synthase (CMP-forming) (Crls1, Q80ZM8); Glycerol-3-phosphate dehydrogenase [NAD(+)], cytoplasmic (Gpd1, P13707)

## Metabolites
CDP-DG(18:2(9Z,12Z)/18:1(11Z)); CDP-DG(22:6(4Z,7Z,10Z,13Z,16Z,19Z)/18:1(9Z)); CL(18:2(9Z,12Z)/18:1(11Z)/22:6(4Z,7Z,10Z,13Z,16Z,19Z)/18:1(9Z)); Coenzyme A; Cytidine monophosphate; Cytidine triphosphate; Dihydroxyacetone phosphate; Glycerol 3-phosphate; Hydrogen Ion; LPA(18:2(9Z,12Z)/0:0); Linoleoyl-CoA; NAD; NADH; PA(18:2(9Z,12Z)/18:1(11Z)); PG(18:2(9Z,12Z)/18:1(11Z)); PGP(18:2(9Z,12Z)/18:1(11Z)); Phosphate; Pyrophosphate; Water; cis-Vaccenoyl-CoA

## References
PMID 22409430